A KEGG organism pathway
Organism: Haloarcula hispanica ATCC 33960 (Prokaryotes > Archaea > Methanobacteriota > Haloarcula)
The steps and any description are KEGG's general ones. This genome's genes are matched to them by orthology.

Reactions:
- Acetyl-CoA <=> Acetoacetyl-CoA. 2 Acetyl-CoA <=> CoA + Acetoacetyl-CoA (R00238, EC 2.3.1.9). Catalysed by acetyl-CoA C-acetyltransferase: yqeF (HAH_0717), acaB3 (HAH_1533), acaB4 (HAH_1562), acaB2 (HAH_4356), acaB1 (HAH_4385).
- Succinate <=> Fumarate. Quinone + Succinate <=> Hydroquinone + Fumarate (R02164, EC 1.3.5.1). Catalysed by succinate dehydrogenase flavoprotein subunit: sdhA1 (HAH_0893), sdhA2 (HAH_1707); succinate dehydrogenase iron-sulfur subunit: sdhB (HAH_1705); succinate dehydrogenase cytochrome b subunit: sdhC (HAH_1703).
- Crotonoyl-CoA <=> (S)-3-Hydroxybutanoyl-CoA. (S)-3-Hydroxybutanoyl-CoA <=> Crotonoyl-CoA + H2O (R03026, EC 4.2.1.150). Catalysed by short-chain-enoyl-CoA hydratase: ech4 (HAH_4352).
- (S)-3-Hydroxybutanoyl-CoA <=> Acetoacetyl-CoA. (S)-3-Hydroxybutanoyl-CoA + NADP+ <=> Acetoacetyl-CoA + NADPH + H+ (R01976, EC 1.1.1.157). Catalysed by 3-hydroxybutyryl-CoA dehydrogenase: hbd1 (HAH_1008), paaH (HAH_1418), hbd3 (HAH_4353).
- (R)-3-Hydroxybutanoyl-CoA <=> Crotonoyl-CoA. (R)-3-Hydroxybutanoyl-CoA <=> Crotonoyl-CoA + H2O (R03027, EC 4.2.1.55). Catalysed by 3-hydroxybutyryl-CoA dehydratase: maoC1 (HAH_0150).
- (R)-3-Hydroxybutanoyl-CoA <=> Poly-beta-hydroxybutyrate. n (R)-3-Hydroxybutanoyl-CoA <=> Poly-beta-hydroxybutyrate + n CoA (R04254, EC 2.3.1.304). Catalysed by poly[(R)-3-hydroxyalkanoate] polymerase subunit PhaC: phaC (HAH_0154); poly[(R)-3-hydroxyalkanoate] polymerase subunit PhaE: phaE (HAH_0153).

This pathway is Butanoate metabolism - Haloarcula hispanica ATCC 33960.
KEGG pathway hhi00650
Class: Metabolism > Carbohydrate metabolism
